Andres (Talon-Jost/SynCom): dZTP biosynthesis
Organism: an organism or community that the file does not name
31 reactions and 6 genes.

reaction | equation | compartment | EC | gene rule | PMID
rxn00076_c0: NAD+ phosphohydrolase | H2O + NAD → 2 H+ + AMP + Nicotinamide ribonucleotide | cytosol | 3.6.1.22 | gnl_DSMZ_unitig_0_quiver_consensus_1038690_1039283 or gnl_DSMZ_unitig_0_quiver_consensus_3010498_3011316 or gnl_DSMZ_unitig_0_quiver_consensus_6864770_6865219 | -
rxn00107_c0: ATP:2'-deoxy-5-hydroxymethylcytidine-5'-diphosphate phosphotransferase | ATP + 2'-Deoxy-5-hydroxymethylcytidine-5'-diphosphate ⇌ ADP + 2'-Deoxy-5-hydroxymethylcytidine-5'-triphosphate | cytosol | 2.7.4.6 | gnl_DSMZ_unitig_0_quiver_consensus_5731368_5730946 | -
rxn00117_c0: ATP:UDP phosphotransferase | ATP + UDP ⇌ ADP + UTP | cytosol | 2.7.4.6 | gnl_DSMZ_unitig_0_quiver_consensus_5731368_5730946 | -
rxn00463_c0: Uridine triphosphate pyrophosphohydrolase | H2O + UTP → PPi + 2 H+ + UMP | cytosol | 3.6.1.23, 3.6.1.9, 3.6.1.19 | gnl_DSMZ_unitig_0_quiver_consensus_1038690_1039283 or gnl_DSMZ_unitig_0_quiver_consensus_6864770_6865219 | -
rxn00121_c0: FAD nucleotidohydrolase | H2O + FAD → 2 H+ + AMP + FMN | cytosol | 3.6.1.23, 3.6.1.9, 3.6.1.19 | gnl_DSMZ_unitig_0_quiver_consensus_1038690_1039283 or gnl_DSMZ_unitig_0_quiver_consensus_6864770_6865219 | -
rxn00212_c0: UDP-glucose glucophosphohydrolase | H2O + UDP-glucose → 2 H+ + UMP + Glucose-1-phosphate | cytosol | 3.6.1.23, 3.6.1.9, 3.6.1.19 | gnl_DSMZ_unitig_0_quiver_consensus_1038690_1039283 or gnl_DSMZ_unitig_0_quiver_consensus_6864770_6865219 | -
rxn00237_c0: ATP:GDP phosphotransferase | ATP + GDP ⇌ ADP + GTP | cytosol | 2.7.4.6 | gnl_DSMZ_unitig_0_quiver_consensus_5731368_5730946 | -
rxn00238_c0: ATP:nucleoside-diphosphate phosphotransferase | ATP + NDP ⇌ ADP + NTP | cytosol | 2.7.4.6 | gnl_DSMZ_unitig_0_quiver_consensus_5731368_5730946 | -
rxn00301_c0: GTP diphosphohydrolase (diphosphate-forming) | H2O + GTP → PPi + 2 H+ + GMP | cytosol | 3.6.1.23, 3.6.1.9, 3.6.1.19 | gnl_DSMZ_unitig_0_quiver_consensus_1038690_1039283 or gnl_DSMZ_unitig_0_quiver_consensus_6864770_6865219 | -
rxn00239_c0: ATP:GMP phosphotransferase | H+ + ATP + GMP ⇌ ADP + GDP | cytosol | 2.7.4.8 | gnl_DSMZ_unitig_0_quiver_consensus_6871775_6872386 | -
rxn00359_c0: 3'-phosphoadenylyl-sulfate sulfohydrolase | H2O + 3-phosphoadenylylsulfate → 2 H+ + Adenosine 3-5-bisphosphate + Sulfate | cytosol | 3.6.1.23, 3.6.1.9, 3.6.1.19 | gnl_DSMZ_unitig_0_quiver_consensus_1038690_1039283 or gnl_DSMZ_unitig_0_quiver_consensus_6864770_6865219 | -
rxn00409_c0: ATP:CDP phosphotransferase | ATP + CDP ⇌ ADP + CTP | cytosol | 2.7.4.6 | gnl_DSMZ_unitig_0_quiver_consensus_5731368_5730946 | -
rxn00515_c0: ATP:IDP phosphotransferase | ATP + IDP ⇌ ADP + ITP | cytosol | 2.7.4.6 | gnl_DSMZ_unitig_0_quiver_consensus_5731368_5730946 | -
rxn00514_c0: Inosine 5'-triphosphate pyrophosphohydrolase | H2O + ITP → PPi + 2 H+ + IMP | cytosol | 3.6.1.23, 3.6.1.9, 3.6.1.19 | gnl_DSMZ_unitig_0_quiver_consensus_1038690_1039283 or gnl_DSMZ_unitig_0_quiver_consensus_6864770_6865219 | -
rxn00800_c0: N6-(1,2-dicarboxyethyl)AMP AMP-lyase (fumarate-forming) | Adenylosuccinate ⇌ AMP + Fumarate | cytosol | 4.3.2.2 | gnl_DSMZ_unitig_0_quiver_consensus_4518413_4519780 | -
rxn03136_c0: 1-(5'-Phosphoribosyl)-5-amino-4-(N-succinocarboxamide)-imidazole AMP-lyase | SAICAR ⇌ H+ + Fumarate + AICAR | cytosol | 4.3.2.2 | gnl_DSMZ_unitig_0_quiver_consensus_4518413_4519780 | -
rxn00839_c0: ATP:dADP phosphotransferase | ATP + dADP ⇌ ADP + dATP | cytosol | 2.7.4.6 | gnl_DSMZ_unitig_0_quiver_consensus_5731368_5730946 | -
rxn01512_c0: ATP:dTDP phosphotransferase | ATP + dTDP ⇌ ADP + TTP | cytosol | 2.7.4.6 | gnl_DSMZ_unitig_0_quiver_consensus_5731368_5730946 | -
rxn01673_c0: ATP:dCDP phosphotransferase | ATP + dCDP ⇌ ADP + dCTP | cytosol | 2.7.4.6 | gnl_DSMZ_unitig_0_quiver_consensus_5731368_5730946 | -
rxn01678_c0: ATP:dUDP phosphotransferase | ATP + dUDP ⇌ ADP + dUTP | cytosol | 2.7.4.6 | gnl_DSMZ_unitig_0_quiver_consensus_5731368_5730946 | -
rxn01519_c0: dUTP nucleotidohydrolase | H2O + dUTP → PPi + 2 H+ + dUMP | cytosol | 3.6.1.23, 3.6.1.9, 3.6.1.19 | gnl_DSMZ_unitig_0_quiver_consensus_1038690_1039283 or gnl_DSMZ_unitig_0_quiver_consensus_6864770_6865219 | -
rxn01962_c0: XTP pyrophosphohydrolase | H2O + XTP → PPi + 2 H+ + XMP | cytosol | 3.6.1.23, 3.6.1.9, 3.6.1.19 | gnl_DSMZ_unitig_0_quiver_consensus_1038690_1039283 or gnl_DSMZ_unitig_0_quiver_consensus_6864770_6865219 | -
rxn02154_c0: Deamino-NAD+ nucleotidohydrolase | H2O + Deamido-NAD → 2 H+ + AMP + Nicotinate ribonucleotide | cytosol | 3.6.1.22 | gnl_DSMZ_unitig_0_quiver_consensus_1038690_1039283 or gnl_DSMZ_unitig_0_quiver_consensus_3010498_3011316 or gnl_DSMZ_unitig_0_quiver_consensus_6864770_6865219 | -
rxn02176_c0: Dephospho-CoA nucleotidohydrolase | H2O + Dephospho-CoA → 2 H+ + AMP + Phosphopantetheine | cytosol | 3.6.1.23, 3.6.1.9, 3.6.1.19 | gnl_DSMZ_unitig_0_quiver_consensus_1038690_1039283 or gnl_DSMZ_unitig_0_quiver_consensus_6864770_6865219 | -
rxn02517_c0: ATP:dIDP phosphotransferase | ATP + dIDP ⇌ ADP + dITP | cytosol | 2.7.4.6 | gnl_DSMZ_unitig_0_quiver_consensus_5731368_5730946 | -
rxn02518_c0: 2'-Deoxyinosine-5'-triphosphate pyrophosphohydrolase | H2O + dITP → PPi + 2 H+ + dIMP | cytosol | 3.6.1.23, 3.6.1.9, 3.6.1.19 | gnl_DSMZ_unitig_0_quiver_consensus_1038690_1039283 or gnl_DSMZ_unitig_0_quiver_consensus_6864770_6865219 | -
rxn05763_c0: Dinucleotide nucleotidohydrolase | H2O + Dinucleotide → 2 Mononucleotide | cytosol | 3.6.1.23, 3.6.1.9, 3.6.1.19 | gnl_DSMZ_unitig_0_quiver_consensus_1038690_1039283 or gnl_DSMZ_unitig_0_quiver_consensus_6864770_6865219 | -
rxn11771_c0: inosine triphosphate pyrophosphatase | H2O + 6-Thioinosine-5'-triphosphate → PPi + H+ + 6-Thioinosine 5'-monophosphate | cytosol | 3.6.1.23, 3.6.1.9, 3.6.1.19 | gnl_DSMZ_unitig_0_quiver_consensus_1038690_1039283 or gnl_DSMZ_unitig_0_quiver_consensus_6864770_6865219 | -
rxn01351_c0: 2'-Deoxyguanosine 5'-triphosphate diphosphohydrolase | H2O + dGTP → PPi + 2 H+ + dGMP | cytosol | 3.6.1.23, 3.6.1.9, 3.6.1.19 | gnl_DSMZ_unitig_0_quiver_consensus_1038690_1039283 or gnl_DSMZ_unitig_0_quiver_consensus_6864770_6865219 | -
rxn01509_c0: ATP:(d)GMP phosphotransferase | H+ + ATP + dGMP ⇌ ADP + dGDP | cytosol | 2.7.4.8 | gnl_DSMZ_unitig_0_quiver_consensus_6871775_6872386 | -
rxn01353_c0: ATP:dGDP phosphotransferase | ATP + dGDP ⇌ ADP + dGTP | cytosol | 2.7.4.6 | gnl_DSMZ_unitig_0_quiver_consensus_5731368_5730946 | -